BY (cumbof/muODE): Bifidobacterium shunt
Organism: an organism or community that the file does not name
72 reactions and 16 genes.

1. ATP:D-glucose 6-phosphotransferase, EC 2.7.1.1, 2.7.1.2
   D-Glucose + ATP -> H+ + ADP + D-glucose-6-phosphate  (cytosol)
   Genes: CM170637_1_405
   KEGG R00299; MetaNetX MNXR100612

2. D-glucose-6-phosphate aldose-ketose-isomerase, EC 5.3.1.9
   D-glucose-6-phosphate <-> D-fructose-6-phosphate  (cytosol)
   Genes: CM170637_1_1253 or CM170637_1_5020
   KEGG R00771; MetaNetX MNXR106678

3. D-Fructose 6-phosphate:D-glyceraldehyde-3-phosphate glycolaldehyde transferase, EC 2.2.1.1
   D-fructose-6-phosphate + Glyceraldehyde3-phosphate <-> D-Xylulose5-phosphate + D-Erythrose4-phosphate  (cytosol)
   Genes: CM170637_1_4346
   KEGG R01067; MetaNetX MNXR106812

4. D-Ribulose-5-phosphate 3-epimerase, EC 5.1.3.1
   D-Ribulose5-phosphate <-> D-Xylulose5-phosphate  (cytosol)
   Genes: CM170637_1_137
   KEGG R01529; MetaNetX MNXR104083

5. Sedoheptulose-7-phosphate:D-glyceraldehyde-3-phosphate glycolaldehyde transferase, EC 2.2.1.1
   Glyceraldehyde3-phosphate + Sedoheptulose7-phosphate <-> ribose-5-phosphate + D-Xylulose5-phosphate  (cytosol)
   Genes: CM170637_1_4346
   MetaNetX MNXR107105

6. D-ribose-5-phosphate aldose-ketose-isomerase, EC 5.3.1.6
   ribose-5-phosphate <-> D-Ribulose5-phosphate  (cytosol)
   MetaNetX MNXR106809

7. D-ribose-5-phosphate aldose-ketose-isomerase, EC 5.3.1.6
   alpha-D-Ribose 5-phosphate <-> D-Ribulose5-phosphate  (cytosol)

8. sedoheptulose-7-phosphate:D-glyceraldehyde-3-phosphate glycolaldehydetransferase, EC 2.2.1.1
   ribose-5-phosphate + Aminofructose 6-phosphate <-> Sedoheptulose7-phosphate + Iminoerythrose 4-phosphate  (cytosol)
   Genes: CM170637_1_4346
   MetaNetX MNXR110376

9. sedoheptulose-7-phosphate:D-glyceraldehyde-3-phosphate glyceronetransferase, EC 2.2.1.2
   Glyceraldehyde3-phosphate + Sedoheptulose7-phosphate <-> D-fructose-6-phosphate + D-Erythrose4-phosphate  (cytosol)
   Genes: CM170637_1_4681
   KEGG R08575; MetaNetX MNXR112107

10. beta-D-Glucose 6-phosphate ketol-isomerase, EC 5.3.1.9
   beta-D-Glucose 6-phosphate <-> D-fructose-6-phosphate  (cytosol)
   Genes: CM170637_1_1253 or CM170637_1_5020

11. beta-D-Fructose 6-phosphate:D-glyceraldehyde-3-phosphate glycolaldehyde transferase, EC 2.2.1.1
   Glyceraldehyde3-phosphate + 6-O-phosphonato-beta-D-fructofuranose <-> D-Xylulose5-phosphate + D-Erythrose4-phosphate  (cytosol)
   Genes: CM170637_1_4346

12. D-xylulose-5-phosphate:thiamin diphosphate glycolaldehydetransferase, EC 2.2.1.1
   TPP + D-Xylulose5-phosphate <-> Glyceraldehyde3-phosphate + 2-(1,2-Dihydroxyethyl)-TPP  (cytosol)
   Genes: CM170637_1_4346
   KEGG R06861; MetaNetX MNXR110598

13. D-Glyceraldehyde-3-phosphate:NAD+ oxidoreductase(phosphorylating), EC 1.2.1.12
   Phosphate + NAD + Glyceraldehyde3-phosphate <-> H+ + NADH + 1,3-Bisphospho-D-glycerate  (cytosol)
   Genes: CM170637_1_2418
   KEGG R01061; MetaNetX MNXR100040

14. ATP:3-phospho-D-glycerate 1-phosphotransferase, EC 2.7.2.3
   ATP + 3-Phosphoglycerate <-> ADP + 1,3-Bisphospho-D-glycerate  (cytosol)
   Genes: CM170637_1_4709
   KEGG R01512; MetaNetX MNXR102538

15. Sedoheptulose-7-phosphate:D-glyceraldehyde-3-phosphate glycolaldehyde transferase, EC 2.2.1.1
   Glyceraldehyde3-phosphate + Sedoheptulose7-phosphate <-> D-Xylulose5-phosphate + alpha-D-Ribose 5-phosphate  (cytosol)
   Genes: CM170637_1_4346

16. sedoheptulose-7-phosphate:D-glyceraldehyde-3-phosphate glycolaldehydetransferase, EC 2.2.1.1
   Aminofructose 6-phosphate + alpha-D-Ribose 5-phosphate <-> Sedoheptulose7-phosphate + Iminoerythrose 4-phosphate  (cytosol)
   Genes: CM170637_1_4346

17. D-Sedoheptulose-7-phosphate:thiamin diphosphate glycolaldehydetransferase, EC 2.2.1.1
   TPP + Sedoheptulose7-phosphate <-> ribose-5-phosphate + 2-(1,2-Dihydroxyethyl)-TPP  (cytosol)
   Genes: CM170637_1_4346
   MetaNetX MNXR110600

18. D-Sedoheptulose-7-phosphate:thiamin diphosphate glycolaldehydetransferase, EC 2.2.1.1
   TPP + Sedoheptulose7-phosphate <-> 2-(1,2-Dihydroxyethyl)-TPP + alpha-D-Ribose 5-phosphate  (cytosol)
   Genes: CM170637_1_4346

19. alpha-D-Glucose 6-phosphate ketol-isomerase, EC 5.3.1.9
   D-glucose-6-phosphate <-> beta-D-Glucose 6-phosphate  (cytosol)
   Genes: CM170637_1_1253 or CM170637_1_5020

20. ATP:acetate phosphotransferase, EC 2.7.2.1
   ATP + Acetate <-> ADP + Acetylphosphate  (cytosol)
   Genes: CM170637_1_3831 or CM170637_1_522
   KEGG R00315; MetaNetX MNXR95269

21. 2-phospho-D-glycerate hydro-lyase (phosphoenolpyruvate-forming), EC 4.2.1.11
   2-Phospho-D-glycerate <-> H2O + Phosphoenolpyruvate  (cytosol)
   Genes: CM170637_1_2558 or CM170637_1_3183
   KEGG R00658; MetaNetX MNXR97932

22. ATP:pyruvate 2-O-phosphotransferase, EC 2.7.1.40
   H+ + ADP + Phosphoenolpyruvate -> Pyruvate + ATP  (cytosol)
   Genes: CM170637_1_1438
   KEGG R00200; MetaNetX MNXR103371

23. (S)-Lactate:NAD+ oxidoreductase, EC 1.1.1.27
   NAD + L-Lactate <-> H+ + Pyruvate + NADH  (cytosol)
   KEGG R00703; MetaNetX MNXR101040

24. GTP:pyruvate 2-O-phosphotransferase, EC 2.7.1.40
   H+ + Phosphoenolpyruvate + GDP -> Pyruvate + GTP  (cytosol)
   Genes: CM170637_1_1438
   KEGG R00430; MetaNetX MNXR100460

25. CTP:pyruvate 2-O-phosphotransferase, EC 2.7.1.40
   H+ + Phosphoenolpyruvate + CDP -> Pyruvate + CTP  (cytosol)
   Genes: CM170637_1_1438
   KEGG R00572; MetaNetX MNXR103373

26. UTP:pyruvate 2-O-phosphotransferase, EC 2.7.1.40
   H+ + UDP + Phosphoenolpyruvate -> Pyruvate + UTP  (cytosol)
   Genes: CM170637_1_1438
   KEGG R00659; MetaNetX MNXR103372

27. ITP:pyruvate 2-O-phosphotransferase, EC 2.7.1.40
   H+ + Phosphoenolpyruvate + IDP -> Pyruvate + ITP  (cytosol)
   Genes: CM170637_1_1438
   KEGG R00724; MetaNetX MNXR103374

28. ITP:D-glucose 6-phosphotransferase, EC 2.7.1.1, 2.7.1.2
   D-Glucose + ITP -> H+ + D-glucose-6-phosphate + IDP  (cytosol)
   Genes: CM170637_1_405
   KEGG R00725; MetaNetX MNXR105324

29. ITP:D-fructose 6-phosphotransferase, EC 2.7.1.1, 2.7.1.2
   D-Fructose + ITP -> H+ + IDP + D-fructose-6-phosphate  (cytosol)
   Genes: CM170637_1_405
   KEGG R00876; MetaNetX MNXR106729

30. ITP:D-mannose 6-phosphotransferase, EC 2.7.1.1, 2.7.1.2
   ITP + D-Mannose -> H+ + IDP + D-mannose-6-phosphate  (cytosol)
   Genes: CM170637_1_405
   KEGG R01327; MetaNetX MNXR105328

31. ITP:D-glucosamine 6-phosphotransferase, EC 2.7.1.1, 2.7.1.2
   ITP + GLUM -> H+ + IDP + D-Glucosamine phosphate  (cytosol)
   Genes: CM170637_1_405
   KEGG R01964; MetaNetX MNXR105330

32. ITP:D-hexose 6-phosphotransferase, EC 2.7.1.1, 2.7.1.2
   ITP + D-Hexose -> IDP + D-Hexose 6-phosphate  (cytosol)
   Genes: CM170637_1_405
   KEGG R02849; MetaNetX MNXR107774

33. ITP:D-hexose 6-phosphotransferase, EC 2.7.1.1, 2.7.1.2
   ITP + Sorbitol -> H+ + IDP + Sorbitol 6-phosphate  (cytosol)
   Genes: CM170637_1_405
   KEGG R02867; MetaNetX MNXR107788

34. ITP:D-glucose 6-phosphotransferase, EC 2.7.1.1, 2.7.1.2
   ITP + ALPHA-D-GLUCOSE -> H+ + IDP + 6-O-phosphonato-alpha-D-glucopyranose  (cytosol)
   Genes: CM170637_1_405

35. alpha-D-Glucose 6-phosphate ketol-isomerase, EC 5.3.1.9
   6-O-phosphonato-alpha-D-glucopyranose <-> 6-O-phosphonato-beta-D-fructofuranose  (cytosol)
   Genes: CM170637_1_1253 or CM170637_1_5020

36. ITP:D-glucose 6-phosphotransferase, EC 2.7.1.1, 2.7.1.2
   beta-D-Glucose + ITP -> H+ + IDP + beta-D-Glucose 6-phosphate  (cytosol)
   Genes: CM170637_1_405

37. ITP:D-fructose 6-phosphotransferase, EC 2.7.1.1, 2.7.1.2
   D-Fructose + ITP -> H+ + IDP + 6-O-phosphonato-beta-D-fructofuranose  (cytosol)
   Genes: CM170637_1_405

38. ITP:D-mannose 6-phosphotransferase, EC 2.7.1.1, 2.7.1.2
   ITP + ALPHA-D-MANNOSE -> H+ + IDP + D-mannose-6-phosphate  (cytosol)
   Genes: CM170637_1_405

39. ITP:D-mannose 6-phosphotransferase, EC 2.7.1.1, 2.7.1.2
   ITP + beta-D-Mannose -> H+ + IDP + D-mannose-6-phosphate  (cytosol)
   Genes: CM170637_1_405

40. ITP:D-glucosamine 6-phosphotransferase, EC 2.7.1.1, 2.7.1.2
   ITP + beta-D-Glucosamine -> H+ + IDP + D-Glucosamine phosphate  (cytosol)
   Genes: CM170637_1_405

41. dATP:pyruvate 2-O-phosphotransferase, EC 2.7.1.40
   H+ + Phosphoenolpyruvate + dADP -> Pyruvate + dATP  (cytosol)
   Genes: CM170637_1_1438
   KEGG R01138; MetaNetX MNXR97145

42. dATP:D-glucose 6-phosphotransferase, EC 2.7.1.1, 2.7.1.2
   D-Glucose + dATP -> H+ + D-glucose-6-phosphate + dADP  (cytosol)
   Genes: CM170637_1_405
   KEGG R01139; MetaNetX MNXR105325

43. dATP:D-fructose 6-phosphotransferase, EC 2.7.1.1, 2.7.1.2
   D-Fructose + dATP -> H+ + D-fructose-6-phosphate + dADP  (cytosol)
   Genes: CM170637_1_405
   KEGG R01140; MetaNetX MNXR106836

44. dATP:D-mannose 6-phosphotransferase, EC 2.7.1.1, 2.7.1.2
   dATP + D-Mannose -> H+ + D-mannose-6-phosphate + dADP  (cytosol)
   Genes: CM170637_1_405
   KEGG R01330; MetaNetX MNXR105329

45. dATP:D-glucosamine 6-phosphotransferase, EC 2.7.1.1, 2.7.1.2
   dATP + GLUM -> H+ + D-Glucosamine phosphate + dADP  (cytosol)
   Genes: CM170637_1_405
   KEGG R01965; MetaNetX MNXR105331

46. dATP:D-hexose 6-phosphotransferase, EC 2.7.1.1, 2.7.1.2
   dATP + D-Hexose -> dADP + D-Hexose 6-phosphate  (cytosol)
   Genes: CM170637_1_405
   KEGG R02850; MetaNetX MNXR107775

47. dATP:D-hexose 6-phosphotransferase, EC 2.7.1.1, 2.7.1.2
   dATP + Sorbitol -> H+ + dADP + Sorbitol 6-phosphate  (cytosol)
   Genes: CM170637_1_405
   KEGG R02868; MetaNetX MNXR107789

48. dATP:D-glucose 6-phosphotransferase, EC 2.7.1.1, 2.7.1.2
   dATP + ALPHA-D-GLUCOSE -> H+ + dADP + 6-O-phosphonato-alpha-D-glucopyranose  (cytosol)
   Genes: CM170637_1_405

49. dATP:D-glucose 6-phosphotransferase, EC 2.7.1.1, 2.7.1.2
   beta-D-Glucose + dATP -> H+ + dADP + beta-D-Glucose 6-phosphate  (cytosol)
   Genes: CM170637_1_405

50. dATP:D-fructose 6-phosphotransferase, EC 2.7.1.1, 2.7.1.2
   D-Fructose + dATP -> H+ + dADP + 6-O-phosphonato-beta-D-fructofuranose  (cytosol)
   Genes: CM170637_1_405

51. dATP:D-mannose 6-phosphotransferase, EC 2.7.1.1, 2.7.1.2
   dATP + ALPHA-D-MANNOSE -> H+ + D-mannose-6-phosphate + dADP  (cytosol)
   Genes: CM170637_1_405

52. dATP:D-mannose 6-phosphotransferase, EC 2.7.1.1, 2.7.1.2
   dATP + beta-D-Mannose -> H+ + D-mannose-6-phosphate + dADP  (cytosol)
   Genes: CM170637_1_405

53. dATP:D-glucosamine 6-phosphotransferase, EC 2.7.1.1, 2.7.1.2
   dATP + beta-D-Glucosamine -> H+ + D-Glucosamine phosphate + dADP  (cytosol)
   Genes: CM170637_1_405

54. dGTP:pyruvate 2-O-phosphotransferase, EC 2.7.1.40
   H+ + Phosphoenolpyruvate + dGDP -> Pyruvate + dGTP  (cytosol)
   Genes: CM170637_1_1438
   KEGG R01858; MetaNetX MNXR95613

55. NTP:pyruvate O2-phosphotransferase, EC 2.7.1.40
   H+ + Phosphoenolpyruvate + NDP -> Pyruvate + NTP  (cytosol)
   Genes: CM170637_1_1438
   KEGG R02320; MetaNetX MNXR107441

56. ATP:D-fructose 6-phosphotransferase, EC 2.7.1.1, 2.7.1.2
   ATP + D-Fructose -> H+ + ADP + D-fructose-6-phosphate  (cytosol)
   Genes: CM170637_1_405
   KEGG R00760; MetaNetX MNXR106668

57. ATP:D-mannose 6-phosphotransferase, EC 2.7.1.1, 2.7.1.2
   ATP + D-Mannose -> H+ + ADP + D-mannose-6-phosphate  (cytosol)
   Genes: CM170637_1_405
   KEGG R01326; MetaNetX MNXR95795

58. ATP:propanoate phosphotransferase, EC 2.7.2.15, 2.7.2.1
   ATP + Propionate <-> ADP + Propionyl phosphate  (cytosol)
   Genes: CM170637_1_3831 or CM170637_1_522
   KEGG R01353; MetaNetX MNXR106946

59. 2-Phospho-D-glycerate 2,3-phosphomutase, EC 5.4.2.12
   2-Phospho-D-glycerate <-> 3-Phosphoglycerate  (cytosol)
   Genes: CM170637_1_1906 or CM170637_1_3471 or CM170637_1_721
   KEGG R01518; MetaNetX MNXR102547

60. ATP:beta-D-glucose 6-phosphotransferase, EC 2.7.1.1, 2.7.1.2
   beta-D-Glucose + ATP -> H+ + ADP + beta-D-Glucose 6-phosphate  (cytosol)
   Genes: CM170637_1_405
   KEGG R01600; MetaNetX MNXR107081

61. ATP:D-glucosamine 6-phosphotransferase, EC 2.7.1.1, 2.7.1.2
   ATP + GLUM -> H+ + ADP + D-Glucosamine phosphate  (cytosol)
   Genes: CM170637_1_405
   KEGG R01961; MetaNetX MNXR100613

62. ATP:D-hexose 6-phosphotransferase, EC 2.7.1.1, 2.7.1.2
   ATP + D-Hexose -> ADP + D-Hexose 6-phosphate  (cytosol)
   Genes: CM170637_1_405
   KEGG R02848; MetaNetX MNXR107773

63. ATP:D-hexose 6-phosphotransferase, EC 2.7.1.1, 2.7.1.2
   ATP + Sorbitol -> H+ + ADP + Sorbitol 6-phosphate  (cytosol)
   Genes: CM170637_1_405
   KEGG R02865; MetaNetX MNXR107786

64. 3-Mercaptolactate:NAD+ oxidoreductase, EC 1.1.1.27
   NAD + 3-Mercaptolactate <-> H+ + NADH + Mercaptopyruvate  (cytosol)
   KEGG R03104; MetaNetX MNXR107949

65. 3-Phospho-D-erythronate hydro-lyase, EC 4.2.1.11
   3-Phospho-D-erythronate <-> H2O + Phosphoenol-4-deoxy-3-tetrulosonate  (cytosol)
   Genes: CM170637_1_2558 or CM170637_1_3183
   KEGG R04206; MetaNetX MNXR108733

66. ATP:D-fructose 6-phosphotransferase, EC 2.7.1.1, 2.7.1.2
   ATP + D-Fructose -> H+ + ADP + 6-O-phosphonato-beta-D-fructofuranose  (cytosol)
   Genes: CM170637_1_405

67. ATP:D-mannose 6-phosphotransferase, EC 2.7.1.1, 2.7.1.2
   ATP + ALPHA-D-MANNOSE -> H+ + ADP + D-mannose-6-phosphate  (cytosol)
   Genes: CM170637_1_405

68. ATP:D-mannose 6-phosphotransferase, EC 2.7.1.1, 2.7.1.2
   ATP + beta-D-Mannose -> H+ + ADP + D-mannose-6-phosphate  (cytosol)
   Genes: CM170637_1_405

69. ATP:alpha-D-glucose 6-phosphotransferase, EC 2.7.1.1, 2.7.1.2
   ATP + ALPHA-D-GLUCOSE -> H+ + ADP + 6-O-phosphonato-alpha-D-glucopyranose  (cytosol)
   Genes: CM170637_1_405

70. ATP:D-glucosamine 6-phosphotransferase, EC 2.7.1.1, 2.7.1.2
   ATP + beta-D-Glucosamine -> H+ + ADP + D-Glucosamine phosphate  (cytosol)
   Genes: CM170637_1_405

71. ATP:D-fructose 6-phosphotransferase, EC 2.7.1.1, 2.7.1.2
   ATP + FRUCTOSE -> H+ + ADP + 6-O-phosphonato-beta-D-fructofuranose  (cytosol)
   Genes: CM170637_1_405

72. Ribulose Phosphate 3 Epimerase, EC 5.1.3.1
   L-ribulose-5-phosphate <-> L-Xylulose 5-phosphate  (cytosol)
   Genes: CM170637_1_137

Genes: CM170637_1_1438, CM170637_1_405, CM170637_1_3831, CM170637_1_522, CM170637_1_2558, CM170637_1_3183, CM170637_1_1253, CM170637_1_5020, CM170637_1_2418, CM170637_1_4346, CM170637_1_4709, CM170637_1_1906, CM170637_1_3471, CM170637_1_721, CM170637_1_137, CM170637_1_4681